AGORA2 Vibrio mimicus SX 4: Glyoxylate and dicarboxylate metabolism
Organism: Vibrio mimicus SX 4
11 reactions and 23 genes.

reaction | equation | compartment | EC | gene rule | PMID
2-Hydroxy-3-oxoadipate glyoxylate-lyase (carboxylating) | 2-Hydroxy-3-oxoadipate + CO2 <-> 2-Oxoglutarate + glyoxylate + H+ | cytosol | - | WP_001015136.1 or SX4_RS17350 | -
Glyoxylate Oxidase | glyoxylate + H2O + NAD+ -> 2 H+ + NADH + oxalate(2-) | cytosol | - | WP_001048123.1 or WP_000192825.1 or SX4_RS10625 or exaC [WP_000638555.1] or SX4_RS04135 or SX4_RS05745 | -
Glyoxylate:NADP+ oxidoreductase (CoA-oxalylating) | CoA + glyoxylate + NADP+ <-> NADPH + oxalyl-CoA | cytosol | - | fdh3B [WP_000113433.1] or WP_001096605.1 or WP_001236896.1 | -
Glyoxylate synthase, reversible | CoA + H+ + L-malate <-> Acetyl-CoA + glyoxylate + H2O | cytosol | 2.3.3.9 | WP_001056763.1 or SX4_RS11855 | -
Glycolate dehydrogenase (NAD) | glyoxylate + H+ + NADH -> glycolate + NAD+ | cytosol | 1.1.1.26 | WP_000056869.1 or SX4_RS06800 | -
(R)-3-Hydroxybutanoyl-CoA:NADP+ oxidoreductase | (R)-3-hydroxybutanoyl-CoA(4-) + NADP+ <-> Acetoacetyl-CoA + H+ + NADPH | cytosol | - | SX4_RS08665 or SX4_RS08665 | -
Formate Dehydrogenase | Formate + NAD+ -> CO2 + NADH | cytosol | 1.2.1.2 | SX4_RS08350 or (SX4_RS08340 or SX4_RS05355) | -
lacaldehyde reductase (S-propane-1,2-diol forming) | H+ + (S)-lactaldehyde + NADH <-> (S)-propane-1,2-diol + NAD+ | cytosol | 1.1.1.77 | WP_000010485.1 or WP_000010485.1 | -
Phosphoglycolate Phosphatase | 2-phosphonatoglycolate(3-) + H2O -> glycolate + phosphate | cytosol | 3.1.3.18 | WP_000835878.1 or SX4_RS07350 | -
tartronate semialdehyde reductase irreversible | 2-Hydroxy-3-oxopropanoate + H+ + NADH -> D-glycerate + NAD+ | cytosol | - | SX4_RS10390 or SX4_RS10390 | -
tartronate semialdehyde reductase, NADP | 2-Hydroxy-3-oxopropanoate + H+ + NADPH <-> D-glycerate + NADP+ | cytosol | 1.1.1.60 | SX4_RS10390 or SX4_RS10390 | -